Lactobacillus rhamnosus strain Lrh27 (Tjmoutinho/Lactobacillus): Terpenoid backbone biosynthesis
Organism: Lacticaseibacillus rhamnosus
9 reactions and 11 genes.
The model file names no subsystems; reactions are grouped by the subsystem or pathway that their identifiers have in BiGG, VMH, KEGG or MetaCyc, so a group may be only a fragment of its pathway.

1. ATP:(R)-mevalonate 5-phosphotransferase (rxn01607_c), EC 2.7.1.36
   ATP + Mevalonic acid <=> ADP + H+ + 5-phosphomevalonate  (cytosol)
   Genes: 47715_._159_._peg_._1824 or 47715_._159_._peg_._3042

2. ATP:(R)-5-phosphomevalonate phosphotransferase (rxn02322_c), EC 2.7.4.2
   ATP + H+ + 5-phosphomevalonate <=> ADP + 5-diphosphomevalonate  (cytosol)
   Genes: 47715_._159_._peg_._85

3. ATP:(R)-5-diphosphomevalonate carboxy-lyase (adding ATP; isopentenyl-diphosphate-forming) (rxn00829_c), EC 4.1.1.33
   ATP + 5-diphosphomevalonate => ADP + Phosphate + CO2 + Isopentenyldiphosphate  (cytosol)
   Genes: 47715_._159_._peg_._1823

4. trans,trans-Farnesyl-diphosphate:isopentenyl-diphosphate farnesyltranstransferase (rxn01486_c), EC 2.5.1.29
   Isopentenyldiphosphate + Farnesyldiphosphate => PPi + H+ + Geranylgeranyl diphosphate  (cytosol)
   Genes: (47715_._159_._peg_._1109 or 47715_._159_._peg_._2185) or 47715_._159_._peg_._2184

5. Isopentenyl-diphosphate delta3-delta2-isomerase (rxn00830_c), EC 5.3.3.2
   Isopentenyldiphosphate <=> DMAPP  (cytosol)
   Genes: 47715_._159_._peg_._1822

6. Dimethylallyl-diphosphate:isopentenyl-diphosphate (rxn01213_c), EC 2.5.1.1
   Isopentenyldiphosphate + DMAPP => PPi + H+ + Geranyldiphosphate  (cytosol)
   Genes: 47715_._159_._peg_._817

7. Geranyl-diphosphate:isopentenyl-diphosphate geranyltrans-transferase (rxn01466_c), EC 2.5.1.10
   Isopentenyldiphosphate + Geranyldiphosphate => PPi + H+ + Farnesyldiphosphate  (cytosol)
   Genes: 47715_._159_._peg_._817 or 47715_._159_._peg_._817

8. Undecaprenyl diphosphate synthase (rxn09345_c), EC 2.5.1.31
   8 Isopentenyldiphosphate + Farnesyldiphosphate <=> 8 PPi + 8 H+ + Bactoprenyl diphosphate  (cytosol)
   Genes: 47715_._159_._peg_._1750

9. (R)-Mevalonate:NAD+ oxidoreductase (CoA-acetylating) (rxn01500_c), EC 1.1.1.88
   2 NAD + CoA + Mevalonic acid <=> 2 NADH + 2 H+ + HMG-CoA  (cytosol)
   Genes: 47715_._159_._peg_._1893

Genes: 47715_._159_._peg_._1109, 47715_._159_._peg_._2185, 47715_._159_._peg_._2184, 47715_._159_._peg_._1822, 47715_._159_._peg_._1823, 47715_._159_._peg_._1824, 47715_._159_._peg_._3042, 47715_._159_._peg_._1893, 47715_._159_._peg_._817, 47715_._159_._peg_._85, 47715_._159_._peg_._1750